Fatty acid elongation in Eisenbergiella tayi (metagenomic species pangenome msp_0014)
Subsystem of Gut microbiome atlas model msp_0014, a genome-scale metabolic model of Eisenbergiella tayi (metagenomic species pangenome msp_0014). It holds 3 reactions.
The model file names no subsystems; reactions are grouped by the subsystem or pathway that their identifiers have in BiGG, VMH, KEGG or MetaCyc, so a group may be only a fragment of its pathway.

1. Acetyl-CoA:acetyl-CoA C-acetyltransferase (rxn00874), EC 2.3.1.9, 2.3.1.16
   CoA + 3-Oxohexanoyl-CoA -> Acetyl-CoA + Butyryl-CoA  (cytosol)

2. Palmitoyl-CoA hydrolase (rxn00943), EC 3.1.2.2, 3.1.2.22
   H2O + Palmitoyl-CoA -> CoA + H+ + Palmitate  (cytosol)

3. (3R)-3-Hydroxyacyl-CoA:NADP+ oxidoreductase (rxn06038), EC 1.1.1.36
   NADPH + H+ + 3-Oxoacyl-CoA -> NADP + (R)-3-Hydroxyacyl-CoA  (cytosol)